Nostoc-punctiforme (paromita98/RECONSTRUCTION-OF-GENOME-SCALE-METABOLIC-MODEL): L-isoleucine biosynthesis IV
Organism: Nostoc punctiforme
18 reactions and 6 genes.

1. Propanoate:CoA ligase (AMP-forming) (rxn00674_c0), EC 6.2.1.17
   ATP + CoA + Propionate => PPi + H+ + AMP + Propionyl-CoA  (cytosol)
   Genes: NC_010628_1_7747353_7745485

2. L-Leucine:2-oxoglutarate aminotransferase (rxn00806_c0), EC 2.6.1.42
   2-Oxoglutarate + L-Leucine <=> L-Glutamate + 4MOP  (cytosol)

3. L-Valine:2-oxoglutarate aminotransferase (rxn00903_c0), EC 2.6.1.42
   2-Oxoglutarate + L-Valine <=> L-Glutamate + 3-Methyl-2-oxobutanoate  (cytosol)

4. L-Isoleucine:2-oxoglutarate aminotransferase (rxn01575_c0), EC 2.6.1.42
   2-Oxoglutarate + L-Isoleucine <=> L-Glutamate + 3MOP  (cytosol)

5. 2,3-Dihydroxy-3-methylbutanoate hydro-lyase (rxn00898_c0), EC 4.2.1.9
   2,3-Dihydroxy-isovalerate => H2O + 3-Methyl-2-oxobutanoate  (cytosol)
   Genes: NC_010628_1_4774018_4772348

6. ATP:propanoate adenylyltransferase (rxn00986_c0), EC 6.2.1.17
   ATP + Propionate => PPi + Propionyladenylate  (cytosol)
   Genes: NC_010628_1_7747353_7745485

7. Propionyladenylate:CoA propionyltransferase (rxn00675_c0), EC 6.2.1.17
   CoA + Propionyladenylate => H+ + AMP + Propionyl-CoA  (cytosol)
   Genes: NC_010628_1_7747353_7745485

8. (R)-2,3-Dihydroxy-3-methylbutanoate hydro-lyase (rxn15467_c0), EC 4.2.1.9
   (2R)-2,3-dihydroxy-3-methylbutanoate => H2O + 3-Methyl-2-oxobutanoate  (cytosol)
   Genes: NC_010628_1_4774018_4772348

9. pyruvate:pyruvate acetaldehydetransferase (decarboxylating) (rxn00003_c0), EC 2.2.1.6, 4.1.3.18
   H+ + 2 Pyruvate => CO2 + ALCTT  (cytosol)
   Genes: NC_010628_1_2128811_2127060 or NC_010628_1_5748961_5747357

10. 2-Acetolactate pyruvate-lyase (carboxylating) (rxn02185_c0), EC 2.2.1.6, 4.1.3.18
   ALCTT + TPP <=> Pyruvate + 2-Hydroxyethyl-ThPP  (cytosol)
   Genes: NC_010628_1_2128811_2127060 or NC_010628_1_5748961_5747357

11. pyruvate:thiamin diphosphate acetaldehydetransferase (decarboxylating) (rxn00011_c0), EC 2.2.1.6, 4.1.3.18
   H+ + Pyruvate + TPP => CO2 + 2-Hydroxyethyl-ThPP  (cytosol)
   Genes: NC_010628_1_2128811_2127060 or NC_010628_1_5748961_5747357 or NC_010628_1_2590894_2592600

12. (S)-2-Aceto-2-hydroxybutanoate pyruvate-lyase (carboxylating) (rxn03194_c0), EC 2.2.1.6, 4.1.3.18
   2-Hydroxyethyl-ThPP + 2-Oxobutyrate <=> TPP + 2-Aceto-2-hydroxybutanoate  (cytosol)
   Genes: NC_010628_1_2128811_2127060 or NC_010628_1_5748961_5747357

13. (S)-2-Acetolactate pyruvate-lyase (carboxylating) (rxn15491_c0), EC 2.2.1.6, 4.1.3.18
   TPP + (2S)-2-hydroxy-2-methyl-3-oxobutanoate <=> Pyruvate + 2-Hydroxyethyl-ThPP  (cytosol)
   Genes: NC_010628_1_2128811_2127060 or NC_010628_1_5748961_5747357

14. pyruvate:2-oxobutanoate acetaldehydetransferase (decarboxylating) (rxn08043_c0), EC 2.2.1.6, 4.1.3.18
   H+ + Pyruvate + 2-Oxobutyrate => CO2 + 2-Aceto-2-hydroxybutanoate  (cytosol)
   Genes: NC_010628_1_2128811_2127060 or NC_010628_1_5748961_5747357

15. ketol-acid reductoisomerase (2-Acetolactate) (rxn08764_c0), EC 1.1.1.86, 1.1.1.89
   H+ + NADPH + 2-Aceto-2-hydroxybutanoate <=> NADP + 2,3-Dihydroxy-3-methylvalerate  (cytosol)
   Genes: NC_010628_1_4558095_4559087

16. (R)-2,3-Dihydroxy-3-methylpentanoate hydro-lyase (rxn03437_c0), EC 4.2.1.9
   2,3-Dihydroxy-3-methylvalerate => H2O + 3MOP  (cytosol)
   Genes: NC_010628_1_4774018_4772348

17. dihydroxy-acid dehydratase (2,3-dihydroxy-3-methylpentanoate) (rxn09889_c0), EC 4.2.1.9
   2,3-Dihydroxy-3-methylvalerate => H2O + (R)-2-Oxo-3-methylpentanoate  (cytosol)
   Genes: NC_010628_1_4774018_4772348

18. pyruvate:pyruvate acetaldehydetransferase (decarboxylating) (rxn15021_c0), EC 2.2.1.6, 4.1.3.18
   H+ + 2 Pyruvate => CO2 + (2S)-2-hydroxy-2-methyl-3-oxobutanoate  (cytosol)
   Genes: NC_010628_1_2128811_2127060 or NC_010628_1_5748961_5747357